One subsystem of Bordetella pertussis Tohama I SEED model (ModelSEED/ProjectNotebooks), a genome-scale metabolic model of Bordetella pertussis Tohama I: 14 reactions and 17 genes.

1. L-threonine ammonia-lyase, EC 4.3.1.19
   L-Threonine → NH3 + 2-Oxobutyrate  (cytosol)
   Genes: peg.116 or peg.3017 or peg.692

2. (S)-2-Aceto-2-hydroxybutanoate pyruvate-lyase (carboxylating), EC 2.2.1.6
   2-Oxobutyrate + 2-Hydroxyethyl-ThPP ⇌ TPP + 2-Aceto-2-hydroxybutanoate  (cytosol)
   Genes: peg.403 or (peg.683 and peg.684)

3. pyruvate:thiamin diphosphate acetaldehydetransferase, EC 1.2.4.1
   Pyruvate + TPP + H+ → CO2 + 2-Hydroxyethyl-ThPP  (cytosol)
   Genes: peg.403 or (peg.683 and peg.684) or peg.865 or peg.978

4. 2-Acetolactate pyruvate-lyase (carboxylating), EC 2.2.1.6
   TPP + ALCTT ⇌ Pyruvate + 2-Hydroxyethyl-ThPP  (cytosol)
   Genes: peg.403 or (peg.683 and peg.684)

5. (S)-2-Aceto-2-hydroxybutanoate:NADP+ oxidoreductase (isomerizing), EC 1.1.1.86
   2-Aceto-2-hydroxybutanoate ⇌ (R)-3-Hydroxy-3-methyl-2-oxopentanoate  (cytosol)
   Genes: peg.685

6. (R)-2,3-Dihydroxy-3-methylpentanoate:NADP+ oxidoreductase, EC 1.1.1.86
   NADP + 2,3-Dihydroxy-3-methylvalerate ⇌ NADPH + H+ + (R)-3-Hydroxy-3-methyl-2-oxopentanoate  (cytosol)
   Genes: peg.685

7. (R)-2,3-Dihydroxy-3-methylbutanoate:NADP+ oxidoreductase, EC 1.1.1.86
   NADP + 2,3-Dihydroxy-isovalerate ⇌ NADPH + H+ + 2-Oxo-3-hydroxyisovalerate  (cytosol)
   Genes: peg.685

8. 2-Acetolactate methylmutase, EC 5.4.99.3
   ALCTT ⇌ 2-Oxo-3-hydroxyisovalerate  (cytosol)
   Genes: peg.685

9. 2,3-Dihydroxy-3-methylbutanoate hydro-lyase, EC 4.2.1.9
   2,3-Dihydroxy-isovalerate → H2O + 3-Methyl-2-oxobutanoate  (cytosol)
   Genes: peg.248 or peg.2688

10. 3-Carboxy-3-hydroxy-4-methylpentanoate 3-methyl-2-oxobutanoate-lyase, EC 2.3.3.13
   H2O + Acetyl-CoA + 3-Methyl-2-oxobutanoate → CoA + H+ + 2-Isopropylmalate  (cytosol)
   Genes: peg.110 or peg.246

11. 2-Isopropylmalate hydro-lyase, EC 4.2.1.33
   2-Isopropylmalate ⇌ H2O + 2-Isopropylmaleate  (cytosol)
   Genes: peg.1185 or (peg.1296 and peg.1297)

12. 3-Isopropylmalate hydro-lyase, EC 4.2.1.33
   3-Isopropylmalate ⇌ H2O + 2-Isopropylmaleate  (cytosol)
   Genes: peg.1185 or (peg.1296 and peg.1297)

13. (R)-2,3-Dihydroxy-3-methylpentanoate hydro-lyase, EC 4.2.1.9
   2,3-Dihydroxy-3-methylvalerate → H2O + 3MOP  (cytosol)
   Genes: peg.248 or peg.2688

14. 3-Isopropylmalate:NAD+ oxidoreductase, EC 1.1.1.85
   NAD + 3-Isopropylmalate ⇌ NADH + H+ + 2-isopropyl-3-oxosuccinate  (cytosol)
   Genes: peg.1298

Subsystem: Branched-Chain Amino Acid Biosynthesis